Valine, leucine and isoleucine degradation in an organism or community that the file does not name
Subsystem of SRR9275282.asm1 (Gibbons-Lab/2021_microbiome_course_data), a genome-scale metabolic model of an organism or community that the file does not name. It holds 8 reactions and 5 genes.
The model file names no subsystems; reactions are grouped by the subsystem or pathway that their identifiers have in BiGG, VMH, KEGG or MetaCyc, so a group may be only a fragment of its pathway.

1. 2 Methylprop 2 enoyl CoA  2 Methylbut 2 enoyl CoA (ECOAH9ir), EC 4.2.1.17
   Trans-2-Methylbut-2-enoyl-CoA + H2O → (S)-3-Hydroxy-2-methylbutyryl-CoA  (cytosol)
   Genes: k141_153_101

2. 3 hydroxyacyl CoA dehydrogenase  2 Methylacetoacetyl CoA (HACD9), EC 1.1.1.178, 1.1.1.35
   (S)-3-Hydroxy-2-methylbutyryl-CoA + NAD+ ⇌ 2-Methyl-3-acetoacetyl-CoA + H+ + NADH  (cytosol)
   Genes: k141_42_57

3. 2-Methylacetyl-CoA thiolase (MACCOAT), EC 2.3.1.16, 2.3.1.9
   2-Methyl-3-acetoacetyl-CoA + CoA → Acetyl-CoA + Propanoyl-CoA  (cytosol)

4. Methylcrotonoyl-CoA carboxylase (MCCC), EC 6.4.1.4
   3-Methylbut-2-enoyl-CoA + ATP + Bicarbonate → 3-Methylglutaconyl-CoA + ADP + H+ + Phosphate  (cytosol)
   Genes: k141_31_2

5. Methylglutaconyl-CoA hydratase (MGCH), EC 4.2.1.18
   3-Methylglutaconyl-CoA + H2O ⇌ Hydroxymethylglutaryl CoA  (cytosol)

6. 2-oxoisovalerate dehydrogenase (acylating; 4-methyl-2-oxopentaoate) (OIVD1r), EC 1.2.1.25
   4-Methyl-2-oxopentanoate + CoA + NAD+ ⇌ CO2 + Isovaleryl-CoA + NADH  (cytosol)
   Genes: k141_107_224 or (k141_107_224 and k141_42_75)

7. 2-oxoisovalerate dehydrogenase (acylating; 3-methyl-2-oxobutanoate) (OIVD2), EC 1.2.1.25
   3-Methyl-2-oxobutanoate + CoA + NAD+ → CO2 + Isobutyryl-CoA + NADH  (cytosol)
   Genes: k141_107_224 or (k141_107_224 and k141_42_75)

8. 2-oxoisovalerate dehydrogenase (acylating; 3-methyl-2-oxopentanoate) (OIVD3), EC 1.2.1.25
   (S)-3-Methyl-2-oxopentanoate + CoA + NAD+ → 2-Methylbutanoyl-CoA + CO2 + NADH  (cytosol)
   Genes: k141_107_224 or (k141_107_224 and k141_42_75)

Genes: k141_153_101, k141_42_57, k141_31_2, k141_107_224, k141_42_75